Sphingolipid metabolism in an organism or community that the file does not name
Subsystem of EcuniculiGBM1 (maureencarey/paradigm), a genome-scale metabolic model of an organism or community that the file does not name. It holds 5 reactions and 3 genes.
The model file names no subsystems; reactions are grouped by the subsystem or pathway that their identifiers have in BiGG, VMH, KEGG or MetaCyc, so a group may be only a fragment of its pathway.

1. Ceramide 2 synthase  26C
   Hexacosanoyl CoA n C260CoA + Phytosphingosine → Ceramide 2 Phytosphingosinen C260 + CoA + H+  (cytosol)
   Genes: ECU08_1350-t26_1-p1

2. Ceramide 1 synthase  26C
   Hexacosanoyl CoA n C260CoA + Sphinganine → Ceramide 1 Sphinganinen C260 + CoA + H+  (cytosol)
   Genes: ECU08_1350-t26_1-p1

3. Ceramide 1 synthase  24C
   Sphinganine + Tetracosanoyl CoA n C240CoA → Ceramide 1 Sphinganinen C240 + CoA + H+  (cytosol)
   Genes: ECU08_1350-t26_1-p1

4. Serine C palmitoyltransferase, EC 2.3.1.50
   H+ + Palmitoyl-CoA (n-C16:0CoA) + L-Serine → 3 Dehydrosphinganine + CO2 + CoA  (cytosol)
   Genes: ECU02_0860-t26_1-p1 and ECU05_0730-t26_1-p1

5. Ceramide 2 synthase  24C
   Phytosphingosine + Tetracosanoyl CoA n C240CoA → Ceramide 2 Phytosphingosinen C240 + CoA + H+  (cytosol)
   Genes: ECU08_1350-t26_1-p1